# Pyruvate metabolism - Planococcus sp. 11815
KEGG pathway plao00620
Organism: Planococcus sp. 11815 (Prokaryotes > Bacteria > Bacilli > Planococcus)
Genes are placed on KEGG's reference pathway by orthology. The organism may not use every step.
Only part of this genome's gene assignments is listed here.
Class: Metabolism > Carbohydrate metabolism

## Reactions
Phosphoenolpyruvate => Pyruvate. ATP + Pyruvate <=> ADP + Phosphoenolpyruvate (R00200, EC 2.7.1.40). Catalysed by pyruvate kinase: pyk (M1Q06_06835).
Pyruvate => Oxaloacetate. ATP + Pyruvate + HCO3- <=> ADP + Orthophosphate + Oxaloacetate (R00344, EC 6.4.1.1). Catalysed by pyruvate carboxylase: pyc (M1Q06_10710).
Phosphoenolpyruvate => Pyruvate. Nucleoside triphosphate + Pyruvate <=> NDP + Phosphoenolpyruvate (R02320, EC 2.7.1.40). Catalysed by pyruvate kinase: pyk.
(S)-Malate <=> Fumarate. (S)-Malate <=> Fumarate + H2O (R01082, EC 4.2.1.2). Catalysed by fumarate hydratase, class II: fumC (M1Q06_02235).
Methylglyoxal => Pyruvate. Methylglyoxal + NAD+ + H2O <=> Pyruvate + NADH + H+ (R00203, EC 1.2.1.22). Catalysed by lactaldehyde dehydrogenase / glycolaldehyde dehydrogenase: aldA (M1Q06_15770).
(S)-Lactaldehyde => (S)-Lactate. (S)-Lactaldehyde + NAD+ + H2O <=> (S)-Lactate + NADH + H+ (R01446, EC 1.2.1.22). Catalysed by lactaldehyde dehydrogenase / glycolaldehyde dehydrogenase: aldA.
